KBase model GCF_000304455.1: Propanoate metabolism
Organism: Cardinium endosymbiont cEper1 of Encarsia pergandiella
3 reactions and 1 gene.
The model file names no subsystems; reactions are grouped by the subsystem or pathway that their identifiers have in BiGG, VMH, KEGG or MetaCyc, so a group may be only a fragment of its pathway.

- PPi + Propionyladenylate -> ATP + Propionate in the cytosol. ATP:propanoate adenylyltransferase (EC 6.2.1.1, 6.2.1.17), encoded by AL022_RS03525.
- ATP + CoA + Propionate <-> ADP + Phosphate + Propionyl-CoA in the cytosol. Propanoate:CoA ligase (ADP-forming) (EC 6.2.1.13), encoded by AL022_RS03525.
- CoA + Propionyladenylate -> AMP + H+ + Propionyl-CoA in the cytosol. Propionyladenylate:CoA propionyltransferase (EC 6.2.1.1, 6.2.1.17), encoded by AL022_RS03525.